diacylglycerol and triacylglycerol biosynthesis in an organism or community that the file does not name
Subsystem of Core_model_1_0_0_alpha (Subasree514/Flux_Simulations), a genome-scale metabolic model of an organism or community that the file does not name. It holds 3 reactions.

1. DIACYLGLYCEROL-O-ACYLTRANSFERASE-RXN:diacylglycerol acyltransferase (DIACYLGLYCEROL_O_ACYLTRANSFERASE_RXN_r), EC 2.3.1.20
   Acyl_CoA [plastid] + 1,2-Diacyl-sn-glycerol [endoplasmic reticulum] => CO-A [plastid] + Triacylglycerols [endoplasmic reticulum]

2. PHOSPHATIDATE-PHOSPHATASE-RXN:Phosphatidate phosphatase (PHOSPHATIDATE_PHOSPHATASE_RXN_p), EC 3.1.3.4
   H2O + L-PHOSPHATIDATE => Pi + 1,2-Diacyl-sn-glycerol  (plastid)

3. RXN-1381:NIL (RXN_10462_p), EC 2.3.1.15
   GLYCEROL-3P + Fatty_acyl_ACP => ACP + ACYL-SN-GLYCEROL-3P  (plastid)